Lactobacillus brevis ATCC 367 (princebaban11-AxcGod/Cognibiota_Insilico): Galactose metabolism
Organism: Levilactobacillus brevis ATCC 367
4 reactions and 4 genes.
The model file names no subsystems; reactions are grouped by the subsystem or pathway that their identifiers have in BiGG, VMH, KEGG or MetaCyc, so a group may be only a fragment of its pathway.

reaction | equation | compartment | EC | gene rule | PMID
Raffinose galactohydrolase | H2O + Raffinose -> D-Galactose + Sucrose | cytosol | 3.2.1, 3.2.1.22 | 387344.13.peg.1653 | -
Galactokinase | ATP-energy + D-Galactose -> ADP + D-galactopyranose 1-phosphate + H+ | cytosol | - | 387344.13.peg.1798 | -
Galactose-1-Phosphate Uridylyltransferase | D-galactopyranose 1-phosphate + H+ + UTP <-> Diphosphate + UDP-D-galactose(2-) | cytosol | 2.7.7.10, 2.7.7.64 | 387344.13.peg.1796 | -
UTP-Glucose-1-Phosphate Uridylyltransferase | D-Glucose 1-phosphate + H+ + UTP <-> Diphosphate + UDPglucose | cytosol | - | 387344.13.peg.624 | -